AGORA2 Streptococcus pneumoniae GA43265: Cholesterol metabolism
Organism: Streptococcus pneumoniae GA43265
3 reactions and 2 genes.

reaction | equation | compartment | EC | gene rule | PMID
DMATT: Dimethylallyltranstransferase | Dimethylallyl diphosphate + Isopentenyl diphosphate => Geranyl diphosphate + Diphosphate | cytosol | 2.5.1.1 | unknown genes and SPAR77_RS08880 and unknown gene | -
GRTT: Geranyltranstransferase | Geranyl diphosphate + Isopentenyl diphosphate => Farnesyl diphosphate + Diphosphate | cytosol | 2.5.1.10 | unknown genes and SPAR77_RS08880 and unknown gene | -
FT: Farnesyltranstransferase (Trans, Trans, Cis-Geranylgeranyl Diphosphate-Generating) | Farnesyl diphosphate + Isopentenyl diphosphate => Diphosphate + trans,trans,cis-Geranylgeranyl diphosphate | cytosol | 2.5.1.- | SPAR77_RS04605 | -

Genes: SPAR77_RS08880, SPAR77_RS04605